Pantothenate and CoA biosynthesis in Lacticaseibacillus rhamnosus
Subsystem of Lactobacillus rhamnosus strain 390_LRHA (Tjmoutinho/Lactobacillus), a genome-scale metabolic model of Lacticaseibacillus rhamnosus. It holds 10 reactions and 6 genes.
The model file names no subsystems; reactions are grouped by the subsystem or pathway that their identifiers have in BiGG, VMH, KEGG or MetaCyc, so a group may be only a fragment of its pathway.

reaction | equation | compartment | EC | gene rule | PMID
CoA:apo-[acyl-carrier-protein] pantetheinephosphotransferase | CoA + apo-ACP <-> Adenosine 3-5-bisphosphate + ACP | cytosol | 2.7.8.-, 2.7.8.7 | 47715__SBML_DOTjSBML_DOT__peg_._549 | -
ATP:pantothenate 4'-phosphotransferase | ATP + PAN <-> ADP + H+ + 4-phosphopantothenate | cytosol | 2.7.1.33 | 47715__SBML_DOTjSBML_DOT__peg_._2204 or 47715__SBML_DOTjSBML_DOT__peg_._2204 | -
(R)-4'-Phosphopantothenate:L-cysteine ligase | CTP + L-Cysteine + 4-phosphopantothenate -> PPi + CMP + 2 H+ + (R)-4'-Phosphopantothenoyl-L-cysteine | cytosol | 6.3.2.5 | 47715__SBML_DOTjSBML_DOT__peg_._222 | -
ATP:pantothenate 4'-phosphotransferase | ATP + N-Pantothenoylcysteine <-> ADP + H+ + (R)-4'-Phosphopantothenoyl-L-cysteine | cytosol | 2.7.1.33 | 47715__SBML_DOTjSBML_DOT__peg_._2204 | -
N-[(R)-4'-Phosphopantothenoyl]-L-cysteine carboxy-lyase | H+ + (R)-4'-Phosphopantothenoyl-L-cysteine -> CO2 + Phosphopantetheine | cytosol | 4.1.1.36 | 47715__SBML_DOTjSBML_DOT__peg_._222 and 47715__SBML_DOTjSBML_DOT__peg_._222 | -
ATP:pantetheine-4'-phosphate adenylyltransferase | ATP + Phosphopantetheine <-> PPi + Dephospho-CoA | cytosol | 2.7.7.3 | 47715__SBML_DOTjSBML_DOT__peg_._1070 | -
ATP:dephospho-CoA 3'-phosphotransferase | ATP + Dephospho-CoA -> ADP + CoA + H+ | cytosol | 2.7.1.24 | 47715__SBML_DOTjSBML_DOT__peg_._2995 | -
ATP:pantothenate 4'-phosphotransferase | ATP + Pantetheine <-> ADP + H+ + Phosphopantetheine | cytosol | 2.7.1.33, 2.7.1.34 | 47715__SBML_DOTjSBML_DOT__peg_._2204 | -
(R)-4'-Phosphopantothenate:L-cysteine ligase | ATP + L-Cysteine + 4-phosphopantothenate -> PPi + AMP + 2 H+ + (R)-4'-Phosphopantothenoyl-L-cysteine | cytosol | 6.3.2.5, 6.3.2.51 | 47715__SBML_DOTjSBML_DOT__peg_._222 | -
5,10-Methylenetetrahydrofolate:3-methyl-2-oxobutanoate hydroxymethyltransferase | H2O + 3-Methyl-2-oxobutanoate + 5-10-Methylenetetrahydrofolate <-> Tetrahydrofolate + 2-Dehydropantoate | cytosol | 2.1.2.11 | 47715__SBML_DOTjSBML_DOT__peg_._61 | -

Genes: 47715__SBML_DOTjSBML_DOT__peg_._222, 47715__SBML_DOTjSBML_DOT__peg_._2995, 47715__SBML_DOTjSBML_DOT__peg_._1070, 47715__SBML_DOTjSBML_DOT__peg_._549, 47715__SBML_DOTjSBML_DOT__peg_._2204, 47715__SBML_DOTjSBML_DOT__peg_._61